iFF708 (Sophlechim/Modelagem-in-silico-de-plataformas-microbianas-em-escala-gen-mica): Alanine and aspartate metabolism
Organism: Saccharomyces cerevisiae S288C
10 reactions and 10 genes.

- homocysteine_C4H9NO2S + S-adenosyl-L-methionine_C15H22N6O5S → S-adenosyl-L-homocysteine_C14H20N6O5S + L-methionine_C5H11NO2S in the cytosol. Homocysteine S-methyltransferase 1 (EC 2.1.1.10), encoded by MHT1 [YLL062C].
- glutamate_C5H9NO4 + oxaloacetate_C4H4O5 ⇌ 2-oxoglutarate_C5H6O5 + L-aspartate_C4H7NO4 in the mitochondrion. Aspartate aminotransferase, mitochondrial (EC 2.6.1.1), encoded by AAT1 [YKL106W].
- glutamate_C5H9NO4 + pyruvate_C3H4O3 ⇌ 2-oxoglutarate_C5H6O5 + L-alanine_C3H7NO2 in the mitochondrion. Probable alanine aminotransferase, mitochondrial (EC 2.6.1.2), encoded by ALT1 [YLR089C].
- homocysteine_C4H9NO2S + S-adenosyl-L-methionine_C15H22N6O5S → S-adenosyl-L-homocysteine_C14H20N6O5S + L-methionine_C5H11NO2S in the cytosol. Homocysteine S-methyltransferase 2 (EC 2.1.1.10), encoded by SAM4 [YPL273W].
- acetyl-CoA_C23H38N7O17P3S + carnitinium_C7H15NO3 → coenzyme A_C21H36N7O16P3S + O-acetylcarnitine_C9H17NO4 in the cytosol. Carnitine O-acetyltransferase, mitochondrial (EC 2.3.1.7), encoded by CAT2 [YML042W].
- O-acetylcarnitine_C9H17NO4 + coenzyme A_C21H36N7O16P3S → carnitinium_C7H15NO3 + acetyl-CoA_C23H38N7O17P3S in the mitochondrion. Putative mitochondrial carnitine O-acetyltransferase (EC 2.3.1.7), encoded by YAT1 [YAR035W].
- L-aspartate_C4H7NO4 + ATP_C10H16N5O13P3 + L-glutamine_C5H10N2O3 → diphosphate_H4O7P2 + L-asparagine_C4H8N2O3 + L-glutamate_C5H9NO4 + AMP_C10H14N5O7P in the cytosol. Asparagine synthetase [glutamine-hydrolyzing] 1 (EC 6.3.5.4), encoded by ASN1 [YPR145W].
- L-glutamate_C5H9NO4 + oxaloacetate_C4H4O5 ⇌ L-aspartate_C4H7NO4 + 2-oxoglutarate_C5H6O5 in the cytosol. Aspartate aminotransferase, cytoplasmic (EC 2.6.1.1), encoded by AAT2 [YLR027C].
- L-aspartate_C4H7NO4 + ATP_C10H16N5O13P3 + L-glutamine_C5H10N2O3 → diphosphate_H4O7P2 + L-asparagine_C4H8N2O3 + L-glutamate_C5H9NO4 + AMP_C10H14N5O7P in the cytosol. Asparagine synthetase [glutamine-hydrolyzing] 2 (EC 6.3.5.4), encoded by ASN2 [YGR124W].
- L-glutamate_C5H9NO4 + pyruvate_C3H4O3 ⇌ L-alanine_C3H7NO2 + 2-oxoglutarate_C5H6O5 in the cytosol. Probable alanine aminotransferase (EC 2.6.1.2), encoded by ALT2 [YDR111C].

Genes: ASN1, ASN2, AAT2, MHT1, AAT1, SAM4, CAT2, YAT1, ALT2, ALT1